Nucleotide Salvage Pathway in an organism or community that the file does not name
Subsystem of SRR9220378.asm1 (Gibbons-Lab/2021_microbiome_course_data), a genome-scale metabolic model of an organism or community that the file does not name. It holds 95 reactions and 44 genes.
The model file names no subsystems; reactions are grouped by the subsystem or pathway that their identifiers have in BiGG, VMH, KEGG or MetaCyc, so a group may be only a fragment of its pathway.

- 3 UMP + H2O -> Phosphate + Uridine in the periplasm. 3'-nucleotidase (UMP) (periplasm) (EC 3.1.3.6), encoded by k141_19_21.
- 3 CMP + H2O -> Cytidine + Phosphate in the periplasm. 3'-nucleotidase (CMP) (periplasm) (EC 3.1.3.6), encoded by k141_19_21.
- 3 AMP + H2O -> Adenosine + Phosphate in the periplasm. 3'-nucleotidase (AMP) (periplasm) (EC 3.1.3.6), encoded by k141_19_21.
- Guanosine 3 phosphate + H2O -> Guanosine + Phosphate in the periplasm. 3'-nucleotidase (GMP) (periplasm) (EC 3.1.3.6), encoded by k141_19_21.
- AMP + ATP <-> 2 ADP in the cytosol. Adenylate kinase (EC 2.7.4.3), encoded by k141_12_136.
- AMP + GTP <-> ADP + GDP in the cytosol. Adentylate kinase (GTP) (EC 2.7.4.10, 2.7.4.4), encoded by k141_12_136 or k141_16_464.
- ATP -> CAMP + Diphosphate in the cytosol. Adenylate cyclase (EC 4.6.1.1), encoded by k141_12_106.
- CAMP + H2O -> AMP + H+ in the cytosol. 3',5'-cyclic-nucleotide phosphodiesterase (EC 3.1.4.17, 3.1.4.53), encoded by k141_12_71.
- Adenosine + ATP -> ADP + AMP + H+ in the cytosol. Adenosine kinase (EC 2.7.1.20, 2.7.1.74), encoded by k141_12_136.
- 2 ATP + H+ -> P1,P4-Bis(5'-adenosyl) tetraphosphate + Diphosphate in the cytosol. Ap4A synthetase (EC 2.7.7), encoded by k141_12_99.
- P1,P4-Bis(5'-adenosyl) tetraphosphate + H2O -> 2 ADP + 2 H+ in the cytosol. Ap4A hydrolase (EC 3.6.1.41), no gene assigned.
- ATP + H2O + H+ -> ITP + Ammonium in the cytosol. ATP amine hydrolysis (spontaneous) (EC 3.5.4.17, 3.5.4.18), spontaneous (no gene).
- AMP + ITP <-> ADP + IDP in the cytosol. Adentylate kinase (ITP), encoded by k141_12_136.
- H2O + ITP -> H+ + IMP + Diphosphate in the cytosol. Nucleoside triphosphate pyrophosphorylase (itp) (EC 3.6.1.-, 3.6.1.8, 3.6.1.9), encoded by k141_12_251 or k141_16_150.
- Cytosine + H2O + H+ -> Ammonium + Uracil in the cytosol. Cytosine deaminase (EC 3.5.4.1), encoded by k141_16_427.
- 5,6-dihydrouracil + Nicotinamide adenine dinucleotide <-> H+ + Nicotinamide adenine dinucleotide - reduced + Uracil in the cytosol. Dihydrouracil dehydrogenase (NAD) (EC 1.3.1.1), encoded by k141_15_122.
- 5-Phospho-alpha-D-ribose 1-diphosphate + Uracil -> Diphosphate + UMP in the cytosol. Uracil phosphoribosyltransferase (EC 2.4.2.9), encoded by k141_15_45.
- H2O + UMP -> Phosphate + Uridine in the cytosol. 5'-nucleotidase (UMP) (EC 3.1.3.5), encoded by k141_16_458.
- ATP + UMP <-> ADP + UDP in the cytosol. UMP kinase (EC 2.7.4.14, 2.7.4.22, 2.7.4.4), encoded by k141_16_106 or k141_16_74 or (k141_16_106 and k141_16_74).
- ATP + CMP <-> ADP + CDP in the cytosol. Cytidylate kinase (CMP) (EC 2.7.4.14, 2.7.4.25), encoded by k141_16_106.
- ATP + CDP <-> ADP + CTP in the cytosol. Nucleoside-diphosphate kinase (ATP:CDP) (EC 2.7.4.6), encoded by k141_12_136.
- CTP + H2O -> CDP + H+ + Phosphate in the cytosol. Nucleoside-triphosphatase (CTP) (EC 3.6.1.15, 3.6.1.5), encoded by k141_12_250.
- CDP + H+ + Phosphoenolpyruvate -> CTP + Pyruvate in the cytosol. Pyruvate kinase(4) (EC 2.7.1.40), encoded by k141_16_307.
- CTP + H2O -> CMP + H+ + Diphosphate in the cytosol. Nucleoside triphosphate pyrophosphorylase (ctp) (EC 3.6.1.65, 3.6.1.8, 3.6.1.9), encoded by k141_16_150.
- CTP + Reduced thioredoxin -> DCTP + H2O + Oxidized thioredoxin in the cytosol. Ribonucleoside triphosphate reductase  CTP (EC 1.17.4.2), encoded by k141_11_206 or k141_17_50 or (k141_11_205 and k141_11_206).
- DCTP + H2O + H+ -> DUTP + Ammonium in the cytosol. DCTP deaminase (EC 3.5.4.13), encoded by k141_0_1.
- DUTP + H2O -> DUMP + H+ + Diphosphate in the cytosol. DUTP diphosphatase (EC 3.6.1.-, 3.6.1.23, 3.6.1.9), encoded by k141_11_67 or k141_12_251 or k141_14_17 or k141_16_150.
- DUMP + H2O -> Deoxyuridine + Phosphate in the cytosol. 5'-nucleotidase (dUMP) (EC 3.1.3.5, 3.1.3.89), encoded by k141_16_458.
- ATP + Deoxyuridine -> ADP + DUMP + H+ in the cytosol. Deoxyuridine kinase (ATP:Deoxyuridine) (EC 2.7.1.145, 2.7.1.21), no gene assigned.
- DUMP + 5,10-Methylenetetrahydrofolate -> 7,8-Dihydrofolate + DTMP in the cytosol. Thymidylate synthase (EC 2.1.1.45), encoded by k141_12_84.
- ATP + DTMP <-> ADP + DTDP in the cytosol. DTMP kinase (EC 2.7.4.12, 2.7.4.13, 2.7.4.9), encoded by k141_12_312.
- ATP + DTDP <-> ADP + DTTP in the cytosol. Nucleoside-diphosphate kinase (ATP:dTDP) (EC 2.7.4.6), encoded by k141_12_136.
- DTTP + H2O -> DTMP + H+ + Diphosphate in the cytosol. Nucleoside triphosphate pyrophosphorylase (dttp) (EC 3.6.1.19, 3.6.1.9), encoded by k141_11_67 or k141_16_150.
- DTMP + H2O -> Phosphate + Thymidine in the cytosol. 5'-nucleotidase (dTMP) (EC 3.1.3.35, 3.1.3.5, 3.1.3.89), encoded by k141_16_458.
- ATP + Thymidine -> ADP + DTMP + H+ in the cytosol. Thymidine kinase (ATP:thymidine) (EC 2.7.1.145, 2.7.1.21), encoded by k141_12_312.
- Phosphate + Thymidine <-> 2-Deoxy-D-ribose 1-phosphate + Thymine in the cytosol. Thymidine phosphorylase (EC 2.4.2.2, 2.4.2.4), no gene assigned.
- Deoxyinosine + Phosphate <-> 2-Deoxy-D-ribose 1-phosphate + Hypoxanthine in the cytosol. Purine-nucleoside phosphorylase (Deoxyinosine) (EC 2.4.2.1, 2.4.2.4), no gene assigned.
- Hypoxanthine + 5-Phospho-alpha-D-ribose 1-diphosphate -> IMP + Diphosphate in the cytosol. Hypoxanthine phosphoribosyltransferase (Hypoxanthine) (EC 2.4.2.8), encoded by k141_12_64.
- ATP + DUMP <-> ADP + DUDP in the cytosol. Uridylate kinase (dUMP) (EC 2.7.4.13, 2.7.4.4, 2.7.4.9), encoded by k141_12_312 or k141_16_106 or k141_16_74.
- ATP + DUDP <-> ADP + DUTP in the cytosol. Nucleoside-diphosphate kinase (ATP:dUDP) (EC 2.7.4.6), encoded by k141_12_136.
- ATP + DCDP <-> ADP + DCTP in the cytosol. Nucleoside-diphosphate kinase (ATP:dCDP) (EC 2.7.4.6), encoded by k141_12_136.
- DCTP + H2O -> DCMP + H+ + Diphosphate in the cytosol. Nucleoside triphosphate pyrophosphorylase (dctp) (EC 3.6.1.12, 3.6.1.65, 3.6.1.9), encoded by k141_11_67 or k141_16_150.
- ATP + DCMP <-> ADP + DCDP in the cytosol. Cytidylate kinase (dCMP) (EC 2.7.4.13, 2.7.4.14, 2.7.4.25), encoded by k141_16_106.
- CTP + Flavodoxin (reduced) - obsolete -> DCTP + Flavodoxin (oxidized) - obsolete + H2O in the cytosol. Ribonucleoside-triphosphate reductase (CTP) (flavodoxin), encoded by k141_11_206 or (k141_11_205 and k141_11_206).
- CDP + Reduced thioredoxin -> DCDP + H2O + Oxidized thioredoxin in the cytosol. Ribonucleoside-diphosphate reductase (CDP) (EC 1.17.4.1), encoded by k141_16_234 or k141_17_50 or (k141_16_232 and k141_16_234).
- CDP + Glutaredoxin (reduced) -> DCDP + Glutaredoxin (oxidized) + H2O in the cytosol. Ribonucleoside-diphosphate reductase (CDP) (glutaredoxin), encoded by k141_16_232 and k141_16_234.
- 2 GTP -> Cyclic diguanosine monophosphate + 2 Diphosphate in the cytosol. Diguanylate cyclase, encoded by k141_12_201 or k141_12_71 or k141_16_404 or k141_16_410 or k141_17_106.
- GTP + 2 H2O -> GMP + 2 H+ + 2 Phosphate in the cytosol. GTP diphosphohydrolase (EC 3.6.1.5), encoded by k141_14_18.
- ATP + GMP <-> ADP + GDP in the cytosol. Guanylate kinase (GMP:ATP) (EC 2.7.4.8), encoded by k141_16_464.
- GTP + H2O + H+ -> Ammonium + XTP in the cytosol. GTP amine hydrolysis (spontaneous), spontaneous (no gene).
- H2O + XTP -> H+ + Diphosphate + Xanthosine 5'-phosphate in the cytosol. Nucleoside triphosphate pyrophosphorylase (xtp) (EC 3.6.1.-, 3.6.1.66), encoded by k141_12_251 or k141_16_150.
- GTP -> 3',5'-Cyclic GMP + Diphosphate in the cytosol. Guanylate cyclase (EC 4.6.1.1, 4.6.1.2), encoded by k141_12_71 or k141_16_410 or k141_17_106.
- 3',5'-Cyclic GMP + H2O -> GMP + H+ in the cytosol. 3',5'-cyclic-nucleotide phosphodiesterase (EC 3.1.4.17, 3.1.4.35), encoded by k141_12_71 or k141_17_106.
- Guanine + 5-Phospho-alpha-D-ribose 1-diphosphate -> GMP + Diphosphate in the cytosol. Guanine phosphoribosyltransferase (EC 2.4.2.22, 2.4.2.7, 2.4.2.8), encoded by k141_12_64 or k141_16_98.
- H2O + Inosine -> Hypoxanthine + D-Ribose in the cytosol. Inosine hydrolase (EC 3.2.2.1, 3.2.2.2, 3.2.2.8), encoded by k141_16_486 or k141_5_1 or k141_6_8.
- 5-Phosphoguanylyl(3->5)guanosine + H2O -> 2 GMP + H+ in the cytosol. Linear diguanylate phosphodiesterase, encoded by k141_17_106.
- ATP + GDP <-> ADP + GTP in the cytosol. Nucleoside-diphosphate kinase (ATP:GDP) (EC 2.7.4.6), encoded by k141_12_136.
- ATP + UDP <-> ADP + UTP in the cytosol. Nucleoside-diphosphate kinase (ATP:UDP) (EC 2.7.4.6), encoded by k141_12_136.
- H2O + UTP -> H+ + Diphosphate + UMP in the cytosol. Nucleoside triphosphate pyrophosphorylase (utp) (EC 3.6.1.8, 3.6.1.9), encoded by k141_12_251 or k141_16_150.
- Reduced thioredoxin + UTP -> DUTP + H2O + Oxidized thioredoxin in the cytosol. Ribonucleoside triphosphate reductase  UTP (EC 1.17.4.2), encoded by k141_11_206 or k141_17_50 or (k141_11_205 and k141_11_206).
- Flavodoxin (reduced) - obsolete + UTP -> DUTP + Flavodoxin (oxidized) - obsolete + H2O in the cytosol. Ribonucleoside-triphosphate reductase (UTP) (flavodoxin), encoded by k141_11_206 or (k141_11_205 and k141_11_206).
- ATP + H+ + Nicotinate D-ribonucleotide <-> Deamino-NAD+ + Diphosphate in the cytosol. Nicotinate-nucleotide adenylyltransferase (EC 2.7.7.1, 2.7.7.18), encoded by k141_10_2.
- H2O + UMP -> Phosphate + Uridine in the periplasm. 5'-nucleotidase (UMP) (EC 3.1.3.5), encoded by k141_19_21.
- CMP + H2O -> Cytidine + Phosphate in the periplasm. 5'-nucleotidase (CMP) (EC 3.1.3.5, 3.1.3.91), encoded by k141_19_21.
- AMP + H2O -> Adenosine + Phosphate in the periplasm. 5'-nucleotidase (AMP) (EC 3.1.3.5), encoded by k141_19_21.
- GMP + H2O -> Guanosine + Phosphate in the periplasm. 5'-nucleotidase (GMP) (EC 3.1.3.5), encoded by k141_19_21.
- GTP + H2O -> GDP + H+ + Phosphate in the cytosol. Nucleoside-triphosphatase (GTP) (EC 3.6.1.15, 3.6.1.5, 3.6.5.1, 3.6.5.2, 3.6.5.3, 3.6.5.4, 3.6.5.5, 3.6.5.6), encoded by k141_11_96 or k141_12_126 or k141_16_471 or (k141_16_470 and k141_16_471).
- GTP + H2O -> GMP + H+ + Diphosphate in the cytosol. Nucleoside triphosphate pyrophosphorylase (gtp) (EC 3.6.1.-, 3.6.1.8, 3.6.1.9), encoded by k141_11_218 or k141_12_251 or k141_16_150 or k141_16_234.
- ATP + H2O -> AMP + H+ + Diphosphate in the cytosol. Nucleoside triphosphate pyrophosphorylase (atp) (EC 3.6.1.8, 3.6.1.9), encoded by k141_16_150.
- Adenosine + Phosphate <-> Adenine + Alpha-D-Ribose 1-phosphate in the cytosol. Purine-nucleoside phosphorylase (Adenosine) (EC 2.4.2.1), encoded by k141_12_203.
- Adenine + 5-Phospho-alpha-D-ribose 1-diphosphate -> AMP + Diphosphate in the cytosol. Adenine phosphoribosyltransferase (EC 2.4.2.7, 2.4.2.8), encoded by k141_12_64 or k141_16_98.
- Phosphate + Xanthosine <-> Alpha-D-Ribose 1-phosphate + Xanthine in the cytosol. Purine-nucleoside phosphorylase (Xanthosine) (EC 2.4.2.-, 2.4.2.1), no gene assigned.
- 5-Phospho-alpha-D-ribose 1-diphosphate + Xanthine -> Diphosphate + Xanthosine 5'-phosphate in the cytosol. Xanthine phosphoribosyltransferase (EC 2.4.2.22, 2.4.2.8), encoded by k141_12_64 or k141_16_278.
- H+ + Phosphoenolpyruvate + UDP -> Pyruvate + UTP in the cytosol. Pyruvate kinase(2) (EC 2.7.1.40), encoded by k141_16_307.
- GDP + H+ + Phosphoenolpyruvate -> GTP + Pyruvate in the cytosol. Pyruvate kinase(3) (EC 2.7.1.40), encoded by k141_16_307.
- ADP + Reduced thioredoxin -> DADP + H2O + Oxidized thioredoxin in the cytosol. Ribonucleoside-diphosphate reductase (ADP) (EC 1.17.4.1), encoded by k141_16_234 or k141_17_50 or (k141_16_232 and k141_16_234).
- ATP + DAMP <-> ADP + DADP in the cytosol. Deoxyadenylate kinase (EC 2.7.4.11, 2.7.4.13, 2.7.4.3), encoded by k141_12_136.
- ATP + DADP <-> ADP + DATP in the cytosol. Nucleoside-diphosphate kinase (ATP:dADP) (EC 2.7.4.6), encoded by k141_12_136.
- DATP + H2O + H+ -> DITP(4-) + Ammonium in the cytosol. DATP amine hydrolysis (spontaneous), spontaneous (no gene).
- DITP(4-) + H2O -> DIMP C10H12N4O7P + H+ + Diphosphate in the cytosol. Nucleoside triphosphate pyrophosphorylase (ditp) (EC 3.6.1.-, 3.6.1.66), encoded by k141_12_251 or k141_16_150.
- DIMP C10H12N4O7P + H2O -> Deoxyinosine + Phosphate in the cytosol. 5'-nucleotidase (dIMP), no gene assigned.
- DATP + H2O -> DAMP + H+ + Diphosphate in the cytosol. Nucleoside triphosphate pyrophosphorylase (datp) (EC 3.6.1.19, 3.6.1.9), encoded by k141_16_150.
- ADP + Glutaredoxin (reduced) -> DADP + Glutaredoxin (oxidized) + H2O in the cytosol. Ribonucleoside-diphosphate reductase (ADP) (glutaredoxin), encoded by k141_16_232 and k141_16_234.
- GDP + Reduced thioredoxin -> DGDP + H2O + Oxidized thioredoxin in the cytosol. Ribonucleoside-diphosphate reductase (GDP) (EC 1.17.4.1), encoded by k141_16_234 or k141_17_50 or (k141_16_232 and k141_16_234).
- ATP + DGMP <-> ADP + DGDP in the cytosol. Deoxyguanylate kinase (dGMP:ATP) (EC 2.7.4.12, 2.7.4.13, 2.7.4.8), encoded by k141_16_464.
- ATP + DGDP <-> ADP + DGTP in the cytosol. Nucleoside-diphosphate kinase (ATP:dGDP) (EC 2.7.4.6), encoded by k141_12_136.
- DGTP + H2O -> DGMP + H+ + Diphosphate in the cytosol. Nucleoside triphosphate pyrophosphorylase (dgtp) (EC 3.6.1.-, 3.6.1.19, 3.6.1.9), encoded by k141_11_218 or k141_12_251 or k141_16_150.
- GDP + Glutaredoxin (reduced) -> DGDP + Glutaredoxin (oxidized) + H2O in the cytosol. Ribonucleoside-diphosphate reductase (GDP) (glutaredoxin), encoded by k141_16_232 and k141_16_234.
- Reduced thioredoxin + UDP -> DUDP + H2O + Oxidized thioredoxin in the cytosol. Ribonucleoside-diphosphate reductase (UDP) (EC 1.17.4.1), encoded by k141_16_150 or k141_16_234 or k141_17_50 or (k141_16_232 and k141_16_234).
- Glutaredoxin (reduced) + UDP -> DUDP + Glutaredoxin (oxidized) + H2O in the cytosol. Ribonucleoside-diphosphate reductase (UDP) (glutaredoxin), encoded by k141_16_232 and k141_16_234.
- ATP + Reduced thioredoxin -> DATP + H2O + Oxidized thioredoxin in the cytosol. Ribonucleoside triphosphate reductase  ATP (EC 1.17.4.2), encoded by k141_11_206 or k141_17_50 or (k141_11_205 and k141_11_206).
- ATP + Flavodoxin (reduced) - obsolete -> DATP + Flavodoxin (oxidized) - obsolete + H2O in the cytosol. Ribonucleoside-triphosphate reductase (ATP) (flavodoxin), encoded by k141_11_206 or (k141_11_205 and k141_11_206).
- GTP + Reduced thioredoxin -> DGTP + H2O + Oxidized thioredoxin in the cytosol. Ribonucleoside triphosphate reductase  GTP (EC 1.17.4.2), encoded by k141_11_206 or k141_17_50 or (k141_11_205 and k141_11_206).
- Flavodoxin (reduced) - obsolete + GTP -> DGTP + Flavodoxin (oxidized) - obsolete + H2O in the cytosol. Ribonucleoside-triphosphate reductase (GTP) (flavodoxin), encoded by k141_11_206 or (k141_11_205 and k141_11_206).
- H2O + Xanthosine -> D-Ribose + Xanthine in the cytosol. Xanthosine hydrolase (EC 3.2.2.1), encoded by k141_16_486 or k141_5_1.

Genes: k141_19_21, k141_12_136, k141_16_464, k141_12_106, k141_12_64, k141_16_98, k141_12_99, k141_16_427, k141_16_106, k141_0_1, k141_12_201, k141_12_71, k141_16_404, k141_16_410, k141_17_106, k141_12_312, k141_15_122, k141_11_67, k141_12_251, k141_14_17, k141_16_150, k141_14_18, k141_16_486, k141_5_1, k141_6_8, k141_10_2, k141_16_458, k141_11_96, k141_12_126, k141_16_471, k141_16_470, k141_12_250, k141_11_218, k141_16_234, k141_12_203, k141_16_307, k141_17_50, k141_16_232, k141_11_206, k141_11_205, k141_12_84, k141_16_74, k141_15_45, k141_16_278